1034346.9 (emmamglass/ProbioticsAndWomensHealth): Pentose and glucuronate interconversions
Organism: Dielma fastidiosa
5 reactions and 6 genes.
The model file names no subsystems; reactions are grouped by the subsystem or pathway that their identifiers have in BiGG, VMH, KEGG or MetaCyc, so a group may be only a fragment of its pathway.
The model names genes by KEGG entries, such as spoa:EQM13_06725. These are probably homologs, not this organism's own genes.

reaction | equation | compartment | EC | gene rule | PMID
L-ribulose-5-phosphate 4-epimerase | L-ribulose-5-phosphate ⇌ D-Xylulose5-phosphate | cytosol | 5.1.3.4 | spoa:EQM13_06725 or erb:A4V01_04460 | -
Ribulose Phosphate 3 Epimerase | L-ribulose-5-phosphate ⇌ L-Xylulose 5-phosphate | cytosol | 5.-.-.-, 5.1.3.1, 5.1.3.22 | erb:A4V01_04465 | -
2,5-dioxopentanoate:NADP+ 5-oxidoreductase | 2,5-Dioxopentanoate + H2O + NADP ⇌ NADPH + 2-Oxoglutarate + 2 H+ | cytosol | 1.2.1.26, 1.2.1.3 | css:Cst_c21730 | -
2-Dehydro-3-Deoxy-D-Pentonate Glycolaldehyde-Lyase (Pyruvate-Forming) | 2-Dehydro-3-deoxy-D-xylonate ⇌ Glycolaldehyde + Pyruvate | cytosol | 4.1.2.28 | lrs:PX52LOC_00995 | -
D-Altronate:NAD+ 3-oxidoreductase | D-Altronate + NAD ⇌ D-Tagaturonate + NADH + H+ | cytosol | 1.1.1.58 | sbu:SpiBuddy_3010 | -